One subsystem of 89014.75 (emmamglass/ProbioticsAndWomensHealth), a genome-scale metabolic model of Blautia luti: 8 reactions and 17 genes.
The model file names no subsystems; reactions are grouped by the subsystem or pathway that their identifiers have in BiGG, VMH, KEGG or MetaCyc, so a group may be only a fragment of its pathway.
Gene identifiers with a prefix, such as mdv:C5Q96_00430, appear to be sequence matches in KEGG and can belong to other species.

- L-Glutamate + Phenylpyruvate <=> 2-Oxoglutarate + L-Phenylalanine in the cytosol. Phenylalanine Transaminase (EC 2.6.1.1, 2.6.1.5, 2.6.1.57), encoded by mdv:C5Q96_00430 or rob:CK5_16760 or blab:EYS05_08500.
- Hippurate + H2O <=> Benzoate + Glycine in the cytosol. N-Benzoylglycine amidohydrolase (EC 3.5.1.32), encoded by avi:Avi_5199 or rta:Rta_34460.
- (E)-Cinnamate + NADH + H+ <=> Phenylpropanoate + NAD in the cytosol. Phenylpropanoate:NAD+ delta2-oxidoreductase (EC 1.3.1.31), encoded by nth:Nther_1022 or tep:TepRe1_1798 or twi:Thewi_0323.
- 2-Phenylacetamide + H2O + H+ <=> NH3 + PACT in the cytosol. 2-phenylacetamide amidohydrolase (EC 3.5.1.4), encoded by lagg:B0E33_10030 or vei:Veis_0353.
- PACT + ATP + CoA => Phenylacetyl-CoA + PPi + AMP + 2 H+ in the cytosol. Phenylacetate-Coa Ligase (EC 6.2.1.30), encoded by dwd:DSCW_47150 or dalk:DSCA_28400 or dov:DSCO28_35770 or dba:Dbac_1405.
- NADPH + O2 + H+ + Phenylacetyl-CoA => 2-(1,2-Epoxy-1,2-dihydrophenyl)acetyl-CoA + H2O + NADP in the cytosol. Phenylacetyl-Coa:Oxygen Oxidoreductase (1,2-Epoxidizing) (EC 1.14.13.149), encoded by ccro:CMC5_083220.
- Caffeoyl-CoA + S-Adenosyl-L-methionine <=> Feruloyl-CoA + S-Adenosyl-homocysteine + H+ in the cytosol. Caffeoyl-CoA O-methyltransferase (EC 2.1.1.104), encoded by bce:BC4378.
- O2 + Phenylpyruvate => 2-Hydroxyphenylacetate + CO2 in the cytosol. Phenylpyruvate Dioxygenase (EC 1.13.11.27), encoded by eam:EAMY_2050.

Genes: mdv:C5Q96_00430, rob:CK5_16760, blab:EYS05_08500, avi:Avi_5199, rta:Rta_34460, dwd:DSCW_47150, dalk:DSCA_28400, dov:DSCO28_35770, dba:Dbac_1405, nth:Nther_1022, tep:TepRe1_1798, twi:Thewi_0323, ccro:CMC5_083220, lagg:B0E33_10030, vei:Veis_0353, bce:BC4378, eam:EAMY_2050

Subsystem: Phenylalanine metabolism